Glycolysis / Gluconeogenesis in Lactiplantibacillus plantarum
Subsystem of Lactobacillus plantarum strain P67 (Tjmoutinho/Lactobacillus), a genome-scale metabolic model of Lactiplantibacillus plantarum. It holds 22 reactions and 44 genes.
The model file names no subsystems; reactions are grouped by the subsystem or pathway that their identifiers have in BiGG, VMH, KEGG or MetaCyc, so a group may be only a fragment of its pathway.

1. ATP:oxaloacetate carboxy-lyase (transphosphorylating;phosphoenolpyruvate-forming), EC 4.1.1.49
   ATP + Oxaloacetate → ADP + CO2 + Phosphoenolpyruvate  (cytosol)
   Genes: 1590_._332_._peg_._789

2. ITP:oxaloacetate carboxy-lyase (adding ITP; phosphoenolpyruvate-forming), EC 4.1.1.32
   Oxaloacetate + ITP ⇌ CO2 + Phosphoenolpyruvate + IDP  (cytosol)
   Genes: 1590_._332_._peg_._164

3. ATP:pyruvate 2-O-phosphotransferase, EC 2.7.1.40
   ATP + Pyruvate ⇌ ADP + Phosphoenolpyruvate + H+  (cytosol)
   Genes: 1590_._332_._peg_._1190

4. 2-phospho-D-glycerate hydro-lyase (phosphoenolpyruvate-forming), EC 4.2.1.11
   2-Phospho-D-glycerate ⇌ H2O + Phosphoenolpyruvate  (cytosol)
   Genes: 1590_._332_._peg_._1025 or 1590_._332_._peg_._1168 or 1590_._332_._peg_._23

5. Salicin 6-phosphate glucohydrolase, EC 3.2.1.86
   H2O + Salicin-6P → beta-D-Glucose 6-phosphate + Saligenin  (cytosol)
   Genes: (1590_._332_._peg_._1224 or 1590_._332_._peg_._1434 or 1590_._332_._peg_._1771 or 1590_._332_._peg_._1772 or 1590_._332_._peg_._2177 or 1590_._332_._peg_._2482 or 1590_._332_._peg_._2555 or 1590_._332_._peg_._702 or 1590_._332_._peg_._703 or 1590_._332_._peg_._706) or (1590_._332_._peg_._1224 or 1590_._332_._peg_._1434 or 1590_._332_._peg_._1771 or 1590_._332_._peg_._1772 or 1590_._332_._peg_._2177 or 1590_._332_._peg_._2482 or 1590_._332_._peg_._2555 or 1590_._332_._peg_._702 or 1590_._332_._peg_._703 or 1590_._332_._peg_._706)

6. beta-D-Glucose 6-phosphate ketol-isomerase, EC 5.3.1.9
   beta-D-Glucose 6-phosphate ⇌ D-fructose-6-phosphate  (cytosol)
   Genes: 1590_._332_._peg_._2132

7. ATP:beta-D-glucose 6-phosphotransferase, EC 2.7.1.1, 2.7.1.2
   ATP + beta-D-Glucose ⇌ ADP + H+ + beta-D-Glucose 6-phosphate  (cytosol)
   Genes: 1590_._332_._peg_._127

8. alpha-D-Glucose 6-phosphate ketol-isomerase, EC 5.1.3.15, 5.3.1.9
   D-glucose-6-phosphate ⇌ beta-D-Glucose 6-phosphate  (cytosol)
   Genes: 1590_._332_._peg_._2132

9. D-Glyceraldehyde-3-phosphate:NAD+ oxidoreductase(phosphorylating), EC 1.2.1.12, 1.2.1.59
   NAD + Phosphate + Glyceraldehyde3-phosphate ⇌ NADH + H+ + 1,3-Bisphospho-D-glycerate  (cytosol)
   Genes: 1590_._332_._peg_._1022

10. ATP:3-phospho-D-glycerate 1-phosphotransferase, EC 2.7.2.3
   ATP + 3-Phosphoglycerate ⇌ ADP + 1,3-Bisphospho-D-glycerate  (cytosol)
   Genes: 1590_._332_._peg_._1023

11. GTP:oxaloacetate carboxy-lyase (adding GTP;phosphoenolpyruvate-forming), EC 4.1.1.32
   Oxaloacetate + GTP → CO2 + GDP + Phosphoenolpyruvate  (cytosol)
   Genes: 1590_._332_._peg_._164

12. (S)-Lactate:NAD+ oxidoreductase, EC 1.1.1.27
   NAD + L-Lactate ⇌ NADH + Pyruvate + H+  (cytosol)
   Genes: (1590_._332_._peg_._1726 or 1590_._332_._peg_._1891 or 1590_._332_._peg_._2045 or 1590_._332_._peg_._2678 or 1590_._332_._peg_._2998) or (1590_._332_._peg_._1726 or 1590_._332_._peg_._1891 or 1590_._332_._peg_._2045 or 1590_._332_._peg_._2678 or 1590_._332_._peg_._2998)

13. pyruvate:thiamin diphosphate acetaldehydetransferase (decarboxylating), EC 1.2.4.1, 2.2.1.6, 4.1.1.1
   Pyruvate + TPP + H+ → CO2 + 2-Hydroxyethyl-ThPP  (cytosol)
   Genes: 1590_._332_._peg_._1446 or (1590_._332_._peg_._1651 and 1590_._332_._peg_._1652)

14. 2-(alpha-Hydroxyethyl)thiamine diphosphate:lipoamide, EC 1.2.4.1
   Lipoamide + 2-Hydroxyethyl-ThPP ⇌ TPP + S-Acetyldihydrolipoamide  (cytosol)
   Genes: 1590_._332_._peg_._1651 and 1590_._332_._peg_._1652

15. acetyl-CoA:enzyme N6-(dihydrolipoyl)lysine S-acetyltransferase, EC 2.3.1.12
   Acetyl-CoA + Dihydrolipoamide ⇌ CoA + S-Acetyldihydrolipoamide  (cytosol)
   Genes: 1590_._332_._peg_._1650

16. D-glyceraldehyde-3-phosphate aldose-ketose-isomerase, EC 5.3.1.1
   Glyceraldehyde3-phosphate ⇌ Glycerone-phosphate  (cytosol)
   Genes: 1590_._332_._peg_._1024

17. Arbutin 6-phosphate glucohydrolase, EC 3.2.1.86
   H2O + Arbutin-6P → Quinol + beta-D-Glucose 6-phosphate  (cytosol)
   Genes: (1590_._332_._peg_._1224 or 1590_._332_._peg_._1434 or 1590_._332_._peg_._1771 or 1590_._332_._peg_._1772 or 1590_._332_._peg_._2177 or 1590_._332_._peg_._2482 or 1590_._332_._peg_._2555 or 1590_._332_._peg_._702 or 1590_._332_._peg_._703 or 1590_._332_._peg_._706) or (1590_._332_._peg_._1224 or 1590_._332_._peg_._1434 or 1590_._332_._peg_._1771 or 1590_._332_._peg_._1772 or 1590_._332_._peg_._2177 or 1590_._332_._peg_._2482 or 1590_._332_._peg_._2555 or 1590_._332_._peg_._702 or 1590_._332_._peg_._703 or 1590_._332_._peg_._706)

18. 2-Phospho-D-glycerate 2,3-phosphomutase, EC 5.4.2.1, 5.4.2.11, 5.4.2.12
   2-Phospho-D-glycerate ⇌ 3-Phosphoglycerate  (cytosol)
   Genes: 1590_._332_._peg_._1258 or 1590_._332_._peg_._910

19. Ethanol:NAD+ oxidoreductase, EC 1.1.1.1, 1.1.1.71
   NAD + Ethanol ⇌ NADH + H+ + Acetaldehyde  (cytosol)
   Genes: (1590_._332_._peg_._1707 or 1590_._332_._peg_._206 or 1590_._332_._peg_._2346 or 1590_._332_._peg_._2360 or 1590_._332_._peg_._402) or (1590_._332_._peg_._1707 or 1590_._332_._peg_._206 or 1590_._332_._peg_._2346 or 1590_._332_._peg_._2360 or 1590_._332_._peg_._402)

20. Acetaldehyde:NAD+ oxidoreductase, EC 1.2.1.3, 1.2.1.5
   H2O + NAD + Acetaldehyde → NADH + Acetate + 2 H+  (cytosol)
   Genes: 1590_._332_._peg_._465

21. alpha-D-Glucose 1-phosphate 1,6-phosphomutase, EC 5.4.2.2, 5.4.2.5
   Glucose-1-phosphate ⇌ D-glucose-6-phosphate  (cytosol)
   Genes: 1590_._332_._peg_._1001 or (1590_._332_._peg_._452 or 1590_._332_._peg_._480)

22. D-glucose 1-epimerase, EC 5.1.3.3
   D-Glucose ⇌ beta-D-Glucose  (cytosol)
   Genes: 1590_._332_._peg_._1364 or 1590_._332_._peg_._266 or 1590_._332_._peg_._730